Path2Models BMID000000141112: Glycine, serine and threonine metabolism
Organism: Pyrobaculum islandicum (strain DSM 4184 / JCM 9189)
19 reactions and 25 genes.
The model assigns no subsystems; reactions are grouped by the KEGG pathway of their KEGG reaction, so a group may be only a fragment of its pathway. Arrows are two-way because the pipeline did not curate directions.

- H(+) + NADH(2-) + 3-phospho-hydroxypyruvate ⇌ 3-phospho-D-glycerate + NAD(+) in the intracellular. 3-Phospho-D-glycerate:NAD+ 2-oxidoreductase (EC 1.1.1.95), encoded by PISL_RS02910. KEGG R01513.
- 3-phospho-D-glycerate ⇌ 2-phospho-D-glycerate in the intracellular. 2-Phospho-D-glycerate 2,3-phosphomutase (EC 5.4.2.1, 5.4.2.4), encoded by PISL_RS05375 or MetaCyc_GC8H_1071_MONOMER. KEGG R01518.
- H(+) + 2-phospho-D-glycerate + ADP ⇌ D-glycerate + ATP in the intracellular. ATP:(R)-glycerate 2-phosphotransferase (EC 2.7.1.165, 2.7.1.31), no gene assigned. KEGG R08572.
- H(+) + NADH(2-) + L-aspartate 4-semialdehyde ⇌ L-homoserine zwitterion + NAD(+) in the intracellular. L-Homoserine:NAD+ oxidoreductase (EC 1.1.1.3), encoded by PISL_RS01410. KEGG R01773.
- H(+) + O-phosphonato-L-homoserine(2-) + ADP ⇌ ATP + L-homoserine zwitterion in the intracellular. ATP:L-homoserine O-phosphotransferase (EC 2.7.1.39), encoded by PISL_RS00280 or MetaCyc_GC8H_55_MONOMER. KEGG R01771.
- H(+) + L-aspartate 4-semialdehyde + NADPH ⇌ L-homoserine zwitterion + NADP(+) in the intracellular. L-homoserine:NADP+ oxidoreductase (EC 1.1.1.3), encoded by PISL_RS01410 or MetaCyc_GC8H_275_MONOMER. KEGG R01775.
- H(+) + 4-phosphonato-L-aspartic acid(2-) + NADPH ⇌ L-aspartate 4-semialdehyde + NADP(+) + phosphate in the intracellular. L-Aspartate-4-semialdehyde:NADP+ oxidoreductase (phosphorylating) (EC 1.2.1.11), encoded by asd or MetaCyc_GC8H_276_MONOMER. KEGG R02291.
- H2O + L-cystathionine dizwitterion ⇌ homocysteine zwitterion + L-serine in the intracellular. L-serine hydro-lyase (adding homocysteine; L-cystathionine-forming) (EC 4.2.1.22), encoded by PISL_RS09045. KEGG R01290.
- homocysteine zwitterion + betaine ⇌ N,N-dimethylglycine zwitterion + L-methionine zwitterion in the intracellular. Trimethylaminoacetate:L-homosysteine S-methyltransferase (EC 2.1.1.5), encoded by PISL_RS00165. KEGG R02821.
- H2O + O-phospho-L-serine ⇌ L-serine + phosphate in the intracellular. O-phospho-L-serine phosphohydrolase (EC 3.1.3.2, 3.1.3.26, 3.1.3.3, 3.1.3.8), encoded by PISL_RS09390. KEGG R00582.
- (6R)-5,10-methylenetetrahydrofolate + H2O + glycine ⇌ L-serine + (6S)-5,6,7,8-tetrahydrofolate in the intracellular. 5,10-Methylenetetrahydrofolate:glycine hydroxymethyltransferase (EC 2.1.2.1), encoded by glyA or MetaCyc_GC8H_1118_MONOMER. KEGG R00945.
- NH4(+) + pyruvate ⇌ L-serine in the intracellular. L-serine ammonia-lyase (EC 4.2.1.13, 4.3.1.15, 4.3.1.17, 4.3.1.19), encoded by ilvA. KEGG R00220.
- H2O + D-glyceraldehyde 3-phosphate + L-tryptophan zwitterion ⇌ L-serine + (1S,2R)-1-C-(indol-3-yl)glycerol 3-phosphate(2-) in the intracellular. L-serine hydro-lyase [adding 1-C-(indol-3-yl)glycerol 3-phosphate; L-tryptophan and glyceraldehyde-3-phosphate-forming] (EC 4.2.1.20), encoded by trpA or PISL_RS09870 or MetaCyc_GC8H_1960_MONOMER or MetaCyc_GC8H_1964_MONOMER. KEGG R02722.
- H2O + L-cysteine zwitterion ⇌ H(+) + L-serine + hydrogen sulfide in the intracellular. L-serine hydro-lyase (adding hydrogen sulfide, L-cysteine-forming) (EC 4.2.1.22, 4.4.1.1), encoded by PISL_RS09045. KEGG R00891.
- L-serine + glyoxylate ⇌ glycine + 3-hydroxypyruvate in the intracellular. L-Serine:glyoxylate aminotransferase (EC 2.6.1.45), encoded by glyA. KEGG R00588.
- NH4(+) + dihydrolipoylprotein + (6R)-5,10-methylenetetrahydrofolate ⇌ (6S)-5,6,7,8-tetrahydrofolate + S(8)-aminomethyldihydrolipoylprotein in the intracellular. S-aminomethyldihydrolipoylprotein:(6S)-tetrahydrofolate aminomethyltransferase (ammonia-forming) (EC 2.1.2.10), encoded by glyA. KEGG R04125.
- ATP + L-aspartate(1-) ⇌ 4-phosphonato-L-aspartic acid(2-) + ADP in the intracellular. ATP:L-aspartate 4-phosphotransferase (EC 2.7.2.4), encoded by PISL_RS01420 or MetaCyc_GC8H_1236_MONOMER or MetaCyc_GC8H_277_MONOMER. KEGG R00480.
- NH4(+) + 2-oxobutanoate ⇌ L-threonine zwitterion in the intracellular. L-threonine ammonia-lyase (2-oxobutanoate-forming) (EC 4.3.1.19), encoded by ilvA or MetaCyc_GC8H_1057_MONOMER. KEGG R00996.
- O-phosphonato-L-homoserine(2-) + H2O ⇌ L-threonine zwitterion + phosphate in the intracellular. O-phospho-L-homoserine phosphate-lyase (adding water;L-threonine-forming) (EC 4.2.3.1, 4.2.99.2), encoded by thrC or MetaCyc_GC8H_278_MONOMER. KEGG R01466.

Genes: PISL_RS05375, MetaCyc_GC8H_1071_MONOMER, PISL_RS02910, PISL_RS09045, PISL_RS01420, MetaCyc_GC8H_1236_MONOMER, MetaCyc_GC8H_277_MONOMER, PISL_RS09390, glyA, MetaCyc_GC8H_1118_MONOMER, ilvA, MetaCyc_GC8H_1057_MONOMER, thrC, MetaCyc_GC8H_278_MONOMER, asd, MetaCyc_GC8H_276_MONOMER, PISL_RS00280, MetaCyc_GC8H_55_MONOMER, PISL_RS01410, MetaCyc_GC8H_275_MONOMER, trpA, PISL_RS09870, MetaCyc_GC8H_1960_MONOMER, MetaCyc_GC8H_1964_MONOMER, PISL_RS00165